GCF_022693565.1 (pascalaldo/bigg_models_data): Transport of unknown mechanism
Organism: an organism or community that the file does not name
5 reactions.
The model file names no subsystems; reactions are grouped by the subsystem or pathway that their identifiers have in BiGG, VMH, KEGG or MetaCyc, so a group may be only a fragment of its pathway.

- 2,3-Dihydroxybenzoate [cytosol] + H+ [cytosol] -> 2,3-dihydroxybenzoate [extracellular space]. DH23t, no gene assigned.
Boundary reactions, cytosol, both ways: Biotin.
Boundary reactions, extracellular space, leaves the system: Hydroxylamine.
Boundary reactions, extracellular space, both ways: Thiamin; Trimethylamine.